# Nitrogen metabolism - Achromobacter sp. PD1
KEGG pathway acpd00910
Organism: Achromobacter sp. PD1 (Prokaryotes > Bacteria > Betaproteobacteria > Achromobacter)
Projected from a reference pathway through KEGG orthologs, so not all of it need apply to this organism.
Only part of this genome's gene assignments is listed here.
Class: Metabolism > Energy metabolism

The biological process of the nitrogen cycle is a complex interplay among different microorganisms catalyzing different reactions, where nitrogen is found in various oxidation states ranging from +5 in nitrate to -3 in ammonia. The core nitrogen cycle involves four reduction pathways and two oxidation pathways. Nitrogen fixation is the process of reducing atmospheric molecular nitrogen to ammonia, a biologically useful reduced form incorporated into amino acids and other vital compounds. The ability of fixing atmospheric nitrogen by the nitrogenase enzyme complex is present in restricted prokaryotes (diazotrophs). The other reduction pathways are assimilatory nitrate reduction and dissimilatory nitrate reduction both for conversion to ammonia, and denitrification. Denitrification is a respiration in which nitrate or nitrite is reduced as a terminal electron acceptor under low oxygen or anoxic conditions, producing gaseous nitrogen compounds (N2, NO and N2O) to the atmosphere. The two oxidation pathways are nitrification and anaerobic ammonium oxidation (anammox). Nitrification is the oxidation of ammonia (NH3) with oxygen into nitrite followed by the oxidation of nitrite into nitrate. The first step is performed by ammonia-oxidizing microorganisms (e.g., Nitrosomonas and Nitrosococcus) and the second step by nitrite-oxidizing microorganisms (e.g., Nitrobacter). Anammox is a biochemical process of oxidizing ammonium (NH4+) into dinitrogen gas (N2) using nitrite as an electron acceptor. It occurs in the anammoxosome, a membrane bound compartment inside the cytoplasm, of anammox bacteria (e.g., Planctomycetes).

Dissimilatory nitrate reduction, nitrate => ammonia (module M00530, complete in this genome):
1. Nitrate => Nitrite. Nitrite + Acceptor + H2O <=> Nitrate + Reduced acceptor (R00798, EC 1.7.99.-). Catalysed by nitrate reductase / nitrite oxidoreductase, beta subunit: narH (ACM1PE_11025); nitrate reductase gamma subunit: narI (ACM1PE_11035); nitrate reductase (cytochrome): napA (ACM1PE_08115). Alternatively: Nitrate + Hydroquinone <=> Nitrite + Quinone + H2O (R09497, EC 1.7.5.1). Catalysed by nitrate reductase / nitrite oxidoreductase, beta subunit: narH; nitrate reductase gamma subunit: narI. Alternatively: 2 Ferrocytochrome + Nitrate <=> 2 Ferricytochrome + Nitrite + H2O (R03071, EC 1.9.6.1). Catalysed by nitrate reductase (cytochrome): napA.
2. Nitrite => Ammonia. Reaction R00787 or R05712.

Further reactions:
  L-Glutamate <=> Ammonia. L-Glutamate + NADP+ + H2O <=> 2-Oxoglutarate + Ammonia + NADPH + H+ (R00248, EC 1.4.1.4). Catalysed by glutamate dehydrogenase (NADP+): gdhA (ACM1PE_30550).
  Formamide => Ammonia + Formate. Formamide + H2O <=> Formate + Ammonia (R00524, EC 3.5.1.49). Catalysed by formamidase: fmdA (ACM1PE_16980).

Modules complete in this genome:
  Dissimilatory nitrate reduction, nitrate => ammonia (M00530)
